One subsystem of BiGGr 562_58444, a genome-scale metabolic model of Escherichia coli (genome 562.58444): 72 reactions and 54 genes.
The model file names no subsystems; reactions are grouped by the subsystem or pathway that their identifiers have in BiGG, VMH, KEGG or MetaCyc, so a group may be only a fragment of its pathway.

1. sedoheptulose 7-phosphate isomerase, EC 5.3.1.28
   sedoheptulose 7-phosphate(2-) => D-glycero-D-manno-heptose 7-phosphate(2-)  (cytosol)
   Genes: OFLCJFEN_03917

2. D-glycero-D-manno-heptose 7-phosphate kinase
   ATP(4-) + D-glycero-D-manno-heptose 7-phosphate(2-) => ADP(3-) + D-glycero-beta-D-manno-heptose 1,7-bisphosphate(4-) + hydron  (cytosol)
   Genes: OFLCJFEN_00661

3. D-glycero-D-manno-heptose 1,7-bisphosphate phosphatase
   D-glycero-beta-D-manno-heptose 1,7-bisphosphate(4-) + H2O => D-glycero-beta-D-manno-heptose 1-phosphate(2-) + phosphate  (cytosol)
   Genes: OFLCJFEN_03937
   Rhea 28518

4. D-glycero-D-manno-hepose 1-phosphate adenyltransferase, EC 2.7.7.70
   ATP(4-) + D-glycero-beta-D-manno-heptose 1-phosphate(2-) + hydron => ADP-D-glycero-beta-D-manno-heptose(2-) + diphosphate(3-)  (cytosol)
   Genes: OFLCJFEN_00661
   Rhea 27465

5. ADP-D-glycero-D-manno-heptose epimerase, EC 5.1.3.20
   ADP-D-glycero-beta-D-manno-heptose(2-) => ADP-L-glycero-beta-D-manno-heptose(2-)  (cytosol)
   Genes: OFLCJFEN_00091
   Rhea 17577

6. Heptosyltransferase IV (LPS core synthesis)
   Glucosyl-glucosyl-galactosyl-glucosyl-inner core oligosaccharide lipid A + ADP-L-glycero-beta-D-manno-heptose(2-) => Core oligosaccharide lipid A + ADP(3-) + hydron  (cytosol)
   Genes: OFLCJFEN_00087

7. Core oligosaccharide lipid A transport via ABC system (periplasm)
   Core oligosaccharide lipid A [cytosol] + ATP(4-) [cytosol] + H2O [cytosol] => Core oligosaccharide lipid A [periplasm] + ADP(3-) [cytosol] + hydron [cytosol] + phosphate [cytosol]
   Genes: OFLCJFEN_03146

8. O16 anitgen (x4) ligase (periplasm)
   Core oligosaccharide lipid A + (O16 antigen)x4 undecaprenyl diphosphate => (O16 antigen)x4 core oligosaccharide lipid A + hydron + ditrans,polycis-undecaprenyl diphosphate(3-)  (periplasm)
   Genes: OFLCJFEN_00088

9. O16 antigen (x4) core oligosaccharide lipid A transport via ABC system (periplasm to extracellular)
   (O16 antigen)x4 core oligosaccharide lipid A [periplasm] + ATP(4-) [cytosol] + H2O [cytosol] => (O16 antigen)x4 core oligosaccharide lipid A [extracellular space] + ADP(3-) [cytosol] + hydron [cytosol] + phosphate [cytosol]
   Genes: OFLCJFEN_04345 and OFLCJFEN_04346 and OFLCJFEN_00519 and OFLCJFEN_00517 and OFLCJFEN_00518 and OFLCJFEN_04092 and OFLCJFEN_03521

10. Lipid A core kinase (periplasm)
   Core oligosaccharide lipid A + ditrans,polycis-undecaprenyl diphosphate(3-) => Core oligosaccharide lipid A diphosphate + ditrans,polycis-undecaprenyl phosphate(2-)  (periplasm)
   Genes: OFLCJFEN_01649

11. Core oligosaccharide lipid A diphosphate transport via ABC system (periplasm to extracellular)
   Core oligosaccharide lipid A diphosphate [periplasm] + ATP(4-) [cytosol] + H2O [cytosol] => Core oligosaccharide lipid A diphosphate [extracellular space] + ADP(3-) [cytosol] + hydron [cytosol] + phosphate [cytosol]
   Genes: OFLCJFEN_04345 and OFLCJFEN_04346 and OFLCJFEN_00519 and OFLCJFEN_00517 and OFLCJFEN_00518 and OFLCJFEN_04092 and OFLCJFEN_03521

12. undecaprenyl phosphate transport (cytoplasm to periplasm)
   ditrans,polycis-undecaprenyl phosphate(2-) [periplasm] => ditrans,polycis-undecaprenyl phosphate(2-) [cytosol]

13. Undecaprenyl phosphate-L-Ara4FN transferase
   ditrans,polycis-undecaprenyl phosphate(2-) + UDP-4-deoxy-4-formamido-beta-L-arabinopyranose(2-) => Undecaprenyl phosphate-4-amino-4-formyl-L-arabinose + UDP(3-)  (cytosol)
   Genes: OFLCJFEN_01569

14. Undecaprenyl phosphate-L-Ara4FN formylase
   Undecaprenyl phosphate-4-amino-4-formyl-L-arabinose + H2O => Undecaprenyl phosphate-4-amino-4-deoxy-L-arabinose + formate  (cytosol)
   Genes: OFLCJFEN_01567

15. Transport (cytoplasm to periplasm)
   Undecaprenyl phosphate-4-amino-4-deoxy-L-arabinose [cytosol] => Undecaprenyl phosphate-4-amino-4-deoxy-L-arabinose [periplasm]
   Genes: OFLCJFEN_01564 and OFLCJFEN_01565

16. 4-amino-4-deoxy-L-arabinotransferase (LPS lipid A modification, periplasmic face of membrane))
   Core oligosaccharide lipid A + Undecaprenyl phosphate-4-amino-4-deoxy-L-arabinose => 4-Amino-4-deoxy-L-arabinose modified core oligosaccharide lipid A + ditrans,polycis-undecaprenyl phosphate(2-)  (periplasm)
   Genes: OFLCJFEN_01566

17. Arabinose modified core oligosaccharide lipid A transport via ABC system (periplasm to extracellular)
   4-Amino-4-deoxy-L-arabinose modified core oligosaccharide lipid A [periplasm] + ATP(4-) [cytosol] + H2O [cytosol] => 4-Amino-4-deoxy-L-arabinose modified core oligosaccharide lipid A [extracellular space] + ADP(3-) [cytosol] + hydron [cytosol] + phosphate [cytosol]
   Genes: OFLCJFEN_04345 and OFLCJFEN_04346 and OFLCJFEN_00519 and OFLCJFEN_00517 and OFLCJFEN_00518 and OFLCJFEN_04092 and OFLCJFEN_03521

18. Enterobacterial common antigen (x4) O-antigen ligase (periplasm)
   Core oligosaccharide lipid A + (enterobacterial common antigen)x4 undecaprenyl-diphosphate => (enterobacterial common antigen)x4 core oligosaccharide lipid A + hydron + ditrans,polycis-undecaprenyl diphosphate(3-)  (periplasm)
   Genes: OFLCJFEN_00088

19. Enterobacterial common antigen (x4) core oligosaccharide lipid A transport via ABC system (periplasm to extracellular)
   (enterobacterial common antigen)x4 core oligosaccharide lipid A [periplasm] + ATP(4-) [cytosol] + H2O [cytosol] => (enterobacterial common antigen)x4 core oligosaccharide lipid A [extracellular space] + ADP(3-) [cytosol] + hydron [cytosol] + phosphate [cytosol]
   Genes: OFLCJFEN_04345 and OFLCJFEN_04346 and OFLCJFEN_00519 and OFLCJFEN_00517 and OFLCJFEN_00518 and OFLCJFEN_04092 and OFLCJFEN_03521

20. Core oligosaccharide lipid A transport via ABC system (periplasm to extracellular)
   Core oligosaccharide lipid A [periplasm] + ATP(4-) [cytosol] + H2O [cytosol] => Core oligosaccharide lipid A [extracellular space] + ADP(3-) [cytosol] + hydron [cytosol] + phosphate [cytosol]
   Genes: OFLCJFEN_03521 and OFLCJFEN_00518 and OFLCJFEN_04345 and OFLCJFEN_00517 and OFLCJFEN_00519 and OFLCJFEN_04092 and OFLCJFEN_04346

21. Core oligosaccharide lipid A:hexadecanoate transferase (n-C16:0) (extracellular membrane)
   Core oligosaccharide lipid A + hydron + hexadecanoate => Hepta-acylated core oligosaccharide lipid A (E. coli) + H2O  (extracellular space)
   Genes: OFLCJFEN_03539

22. heptosyltransferase I (LPS core synthesis), EC 2.4
   ADP-L-glycero-beta-D-manno-heptose(2-) + (Kdo)2-lipid A(6-) (E. coli) => ADP(3-) + hydron + heptosyl-(KDO)2-lipid A(6-)  (cytosol)
   Genes: OFLCJFEN_00089
   Rhea 28402

23. Heptosyltransferase II (LPS core synthesis)
   ADP-L-glycero-beta-D-manno-heptose(2-) + heptosyl-(KDO)2-lipid A(6-) => Heptosyl-heptosyl-kdo2-lipidA + ADP(3-) + hydron  (cytosol)
   Genes: OFLCJFEN_00090

24. LPS heptose kinase I (LPS core synthesis)
   Heptosyl-heptosyl-kdo2-lipidA + ATP(4-) => Phospho-heptosyl-heptosyl-kdo2-lipidA + ADP(3-) + hydron  (cytosol)
   Genes: OFLCJFEN_00080

25. Heptosyltransferase III (LPS core synthesis)
   Phospho-heptosyl-heptosyl-kdo2-lipidA + ADP-L-glycero-beta-D-manno-heptose(2-) => Heptosyl-phospho-heptosyl-heptosyl-kdo2-lipidA + ADP(3-) + hydron  (cytosol)
   Genes: OFLCJFEN_00078

26. LPS heptose kinase II (LPS core synthesis)
   Heptosyl-phospho-heptosyl-heptosyl-kdo2-lipidA + ATP(4-) => Phospho-heptosyl-phospho-heptosyl-heptosyl-kdo2-lipidA + ADP(3-) + hydron  (cytosol)
   Genes: OFLCJFEN_00085

27. 3-deoxy-D-manno-octulosonic acid transferase III (LPS core biosynthesis)
   Phospho-heptosyl-phospho-heptosyl-heptosyl-kdo2-lipidA + CMP-3-deoxy-beta-D-manno-octulosonate(2-) => Kdo-phospho-heptosyl-phospho-heptosyl-heptosyl-kdo2-lipidA + cytidine 5'-monophosphate(2-) + hydron  (cytosol)
   Genes: OFLCJFEN_00086

28. Rhamnosyltransferase I (LPS core biosynthesis)
   Kdo-phospho-heptosyl-phospho-heptosyl-heptosyl-kdo2-lipidA + dTDP-6-deoxy-beta-L-mannose(2-) => Inner core oligosaccharide lipid A (E coli) + dTDP(3-) + hydron  (cytosol)
   Genes: OFLCJFEN_00081

29. Glucosyltransferase I (LPS core synthesis)
   Inner core oligosaccharide lipid A (E coli) + UDP-alpha-D-glucose(2-) => Glucosyl-inner core oligosaccharide lipid A + hydron + UDP(3-)  (cytosol)
   Genes: OFLCJFEN_00079

30. Galactosyltransferase I (LPS core synthesis)
   Glucosyl-inner core oligosaccharide lipid A + UDP-alpha-D-glucose(2-) => Galactosyl-glucosyl-inner core oligosaccharide lipid A + hydron + UDP(3-)  (cytosol)
   Genes: OFLCJFEN_00082

31. Glucosyltransferase II (LPS core synthesis)
   Galactosyl-glucosyl-inner core oligosaccharide lipid A + UDP-alpha-D-glucose(2-) => Glucosyl-galactosyl-glucosyl-inner core oligosaccharide lipid A + hydron + UDP(3-)  (cytosol)
   Genes: OFLCJFEN_00083

32. Glucosyltransferase III (LPS core synthesis)
   Glucosyl-galactosyl-glucosyl-inner core oligosaccharide lipid A + UDP-alpha-D-glucose(2-) => Glucosyl-glucosyl-galactosyl-glucosyl-inner core oligosaccharide lipid A + hydron + UDP(3-)  (cytosol)
   Genes: OFLCJFEN_00084

33. 3-deoxy -D-manno-octulosonic -acid 8-phosphate synthase, EC 2.5.1.55
   aldehydo-D-arabinose 5-phosphate(2-) + H2O + phosphonatoenolpyruvate => 3-deoxy-alpha-D-manno-2-octulosonate-8-phosphate(3-) + phosphate  (cytosol)
   Genes: OFLCJFEN_02796
   Rhea 14053

34. 3-deoxy-manno-octulosonate-8-phosphatase, EC 3.1.3.45
   H2O + 3-deoxy-alpha-D-manno-2-octulosonate-8-phosphate(3-) => 3-deoxy-alpha-D-manno-oct-2-ulosonate + phosphate  (cytosol)
   Genes: OFLCJFEN_00520
   Rhea 11500

35. 3-deoxy-manno-octulosonate cytidylyltransferase, EC 2.7.7.38
   CTP(4-) + 3-deoxy-alpha-D-manno-oct-2-ulosonate => CMP-3-deoxy-beta-D-manno-octulosonate(2-) + diphosphate(3-)  (cytosol)
   Genes: OFLCJFEN_00771
   Rhea 23448

36. 3-deoxy-D-manno-octulosonic acid transferase, EC 2.4.99.12
   CMP-3-deoxy-beta-D-manno-octulosonate(2-) + lipid IVA(4-) => cytidine 5'-monophosphate(2-) + hydron + (KDO)-lipid IVA(5-)  (cytosol)
   Genes: OFLCJFEN_00077
   Rhea 28066

37. 3-deoxy-D-manno-octulosonic acid transferase, EC 2.4.99.13
   CMP-3-deoxy-beta-D-manno-octulosonate(2-) + (KDO)-lipid IVA(5-) => cytidine 5'-monophosphate(2-) + hydron + (KDO)2-lipid IVA(6-)  (cytosol)
   Genes: OFLCJFEN_00077
   Rhea 28062

38. Endotoxin Synthesis (lauroyl transferase)
   Dodecanoyl-ACP (n-C12:0ACP) + (KDO)2-lipid IVA(6-) => Acyl carrier protein + KDO(2)-lipid IV(A) with laurate  (cytosol)
   Genes: OFLCJFEN_03029

39. UDP-N-acetylglucosamine acyltransferase
   (R)-3-Hydroxytetradecanoyl-[acyl-carrier protein] + UDP-N-acetyl-alpha-D-glucosamine(2-) <=> Acyl carrier protein + UDP-3-O-[(3R)-3-hydroxytetradecanoyl]-N-acetylglucosamine(2-)  (cytosol)
   Genes: OFLCJFEN_02990 and OFLCJFEN_03957

40. UDP-3-O-acetylglucosamine deacetylase, EC 3.5.1.108
   H2O + UDP-3-O-[(3R)-3-hydroxytetradecanoyl]-N-acetylglucosamine(2-) => acetate + UDP-3-O-[(3R)-3-hydroxytetradecanoyl]-alpha-D-glucosamine(1-)  (cytosol)
   Genes: OFLCJFEN_04049
   Rhea 25209

41. UDP-3-O-(3-hydroxymyristoyl)glucosamine acyltransferase
   (R)-3-Hydroxytetradecanoyl-[acyl-carrier protein] + UDP-3-O-[(3R)-3-hydroxytetradecanoyl]-alpha-D-glucosamine(1-) => Acyl carrier protein + UDP-2,3-bis(3-hydroxytetradecanoyl)glucosamine + hydron  (cytosol)
   Genes: OFLCJFEN_03959

42. UDP-sugar hydrolase
   UDP-2,3-bis(3-hydroxytetradecanoyl)glucosamine + H2O => 2 hydron + lipid X(2-) + uridine 5'-monophosphate(2-)  (cytosol)
   Genes: OFLCJFEN_03616

43. Lipid A disaccaride synthase
   UDP-2,3-bis(3-hydroxytetradecanoyl)glucosamine + lipid X(2-) => hydron + 2,3,2',3'-tetrakis(3-hydroxytetradecanoyl)-alpha-D-glucosaminyl-1,6-beta-D-glucosamine 1-phosphate(2-) + UDP(3-)  (cytosol)
   Genes: OFLCJFEN_03956

44. Tetraacyldisaccharide 4'kinase, EC 2.7.1.130
   ATP(4-) + 2,3,2',3'-tetrakis(3-hydroxytetradecanoyl)-alpha-D-glucosaminyl-1,6-beta-D-glucosamine 1-phosphate(2-) => ADP(3-) + hydron + lipid IVA(4-)  (cytosol)
   Genes: OFLCJFEN_03145
   Rhea 20700

45. Endotoxin Synthesis (myristoyl transferase)
   KDO(2)-lipid IV(A) with laurate + Myristoyl-ACP (n-C14:0ACP) => Acyl carrier protein + (Kdo)2-lipid A(6-) (E. coli)  (cytosol)
   Genes: OFLCJFEN_02211

46. lipid A transport via ABC system (periplasm)
   ATP(4-) [cytosol] + H2O [cytosol] + (Kdo)2-lipid A(6-) (E. coli) [cytosol] => ADP(3-) [cytosol] + hydron [cytosol] + (Kdo)2-lipid A(6-) (E. coli) [periplasm] + phosphate [cytosol]
   Genes: OFLCJFEN_03146

47. Phosphoethanolamine transferase (c-C16:1)
   Phosphatidylethanolamine (dihexadec-9enoyl, n-C16:1) + (Kdo)2-lipid A(6-) (E. coli) => 1,2-di-palmitoleoyl-2-sn-glycerol + Phosphoethanolamine KDO(2)-lipid (A)  (periplasm)
   Genes: OFLCJFEN_00167

48. Phosphoethanolamine lipid A transport via ABC system (periplasm to extracellular)
   Phosphoethanolamine KDO(2)-lipid (A) [periplasm] + ATP(4-) [cytosol] + H2O [cytosol] => Phosphoethanolamine KDO(2)-lipid (A) [extracellular space] + ADP(3-) [cytosol] + hydron [cytosol] + phosphate [cytosol]
   Genes: OFLCJFEN_04345 and OFLCJFEN_04346 and OFLCJFEN_00519 and OFLCJFEN_00517 and OFLCJFEN_00518 and OFLCJFEN_04092 and OFLCJFEN_03521

49. lipid A transport via ABC system (periplasm to extracellular)
   ATP(4-) [cytosol] + H2O [cytosol] + (Kdo)2-lipid A(6-) (E. coli) [periplasm] => ADP(3-) [cytosol] + hydron [cytosol] + (Kdo)2-lipid A(6-) (E. coli) [extracellular space] + phosphate [cytosol]
   Genes: OFLCJFEN_04345 and OFLCJFEN_04346 and OFLCJFEN_00519 and OFLCJFEN_00517 and OFLCJFEN_00518 and OFLCJFEN_04092 and OFLCJFEN_03521

50. Lipid A:hexadecanoate transferase (n-C16:0) (extracellular membrane)
   hydron + hexadecanoate + (Kdo)2-lipid A(6-) (E. coli) => Hepta-acylated KDO(2)-lipid (A) + H2O  (extracellular space)
   Genes: OFLCJFEN_03539

51. Phosphoethanolamine transferase (c-C16:1)
   Phosphatidylethanolamine (dioctadec-11-enoyl, n-C18:1) + (Kdo)2-lipid A(6-) (E. coli) => 1,2-di-[(11Z)-octadecenoyl]glycerol + Phosphoethanolamine KDO(2)-lipid (A)  (periplasm)
   Genes: OFLCJFEN_00167

52. Endotoxin Synthesis (palmitoleoyl ACP)
   Cis-hexadec-9-enoyl-[acyl-carrier protein] (n-C16:1) + (KDO)2-lipid IVA(6-) => Acyl carrier protein + KDO(2)-lipid IV(A) with palmitoleoyl  (cytosol)
   Genes: OFLCJFEN_01454

53. Endotoxin Synthesis (myristoyl transferase)
   KDO(2)-lipid IV(A) with palmitoleoyl + Myristoyl-ACP (n-C14:0ACP) => Acyl carrier protein + Cold adapted KDO(2)-lipid (A)  (cytosol)
   Genes: OFLCJFEN_02211

54. Lipid (cold) A transport via ABC system (periplasm)
   Cold adapted KDO(2)-lipid (A) [cytosol] + ATP(4-) [cytosol] + H2O [cytosol] => Cold adapted KDO(2)-lipid (A) [periplasm] + ADP(3-) [cytosol] + hydron [cytosol] + phosphate [cytosol]
   Genes: OFLCJFEN_03146

55. Cold lipid A transport via ABC system (periplasm to extracellular)
   Cold adapted KDO(2)-lipid (A) [periplasm] + ATP(4-) [cytosol] + H2O [cytosol] => Cold adapted KDO(2)-lipid (A) [extracellular space] + ADP(3-) [cytosol] + hydron [cytosol] + phosphate [cytosol]
   Genes: OFLCJFEN_04345 and OFLCJFEN_04346 and OFLCJFEN_00519 and OFLCJFEN_00517 and OFLCJFEN_00518 and OFLCJFEN_04092 and OFLCJFEN_03521

56. enterobacterial common antigen transferase (flippase, cytoplasm to periplasm)
   alpha-D-FucNAc4-(1->4)-beta-D-ManNAcA-(1->4)-D-GlcNAc-undecaprenyl diphosphate(3-) [cytosol] => alpha-D-FucNAc4-(1->4)-beta-D-ManNAcA-(1->4)-D-GlcNAc-undecaprenyl diphosphate(3-) [periplasm]
   Genes: OFLCJFEN_05001

57. Enterobacterial common antigen polymerase (periplasm)
   2 alpha-D-FucNAc4-(1->4)-beta-D-ManNAcA-(1->4)-D-GlcNAc-undecaprenyl diphosphate(3-) => (enterobacterial common antigen)x2 undecaprenyl-diphosphate + hydron + ditrans,polycis-undecaprenyl diphosphate(3-)  (periplasm)
   Genes: OFLCJFEN_05008 and OFLCJFEN_04999

58. Enterobacterial common antigen polymerase (periplasm)
   (enterobacterial common antigen)x2 undecaprenyl-diphosphate + alpha-D-FucNAc4-(1->4)-beta-D-ManNAcA-(1->4)-D-GlcNAc-undecaprenyl diphosphate(3-) => (enterobacterial common antigen)x3 undecaprenyl-diphosphate + hydron + ditrans,polycis-undecaprenyl diphosphate(3-)  (periplasm)
   Genes: OFLCJFEN_05008 and OFLCJFEN_04999

59. Enterobacterial common antigen polymerase (periplasm)
   (enterobacterial common antigen)x3 undecaprenyl-diphosphate + alpha-D-FucNAc4-(1->4)-beta-D-ManNAcA-(1->4)-D-GlcNAc-undecaprenyl diphosphate(3-) => (enterobacterial common antigen)x4 undecaprenyl-diphosphate + hydron + ditrans,polycis-undecaprenyl diphosphate(3-)  (periplasm)
   Genes: OFLCJFEN_05008 and OFLCJFEN_04999

60. UDP-glucuronate C-4'' decarboxylase, EC 1.1.1.305
   NAD(1-) + UDP-alpha-D-glucuronate(3-) => CO2 + NADH(2-) + UDP-beta-L-threo-pentopyranos-4-ulose(2-)  (cytosol)
   Genes: OFLCJFEN_01568
   Rhea 24702

61. UDP-4''-ketopentose:UDP-4-amino-4-deoxy-L-arabinose aminotransferase, EC 2.6.1.87
   L-glutamate(1-) + UDP-beta-L-threo-pentopyranos-4-ulose(2-) <=> 2-oxoglutarate(2-) + UDP-4-amino-4-deoxy-beta-L-arabinopyranose(1-)  (cytosol)
   Genes: OFLCJFEN_01570
   Rhea 24710

62. UDP-L-Ara4N formyltransferase, EC 2.1.2.13
   (6R)-10-formyltetrahydrofolate(2-) + UDP-4-amino-4-deoxy-beta-L-arabinopyranose(1-) => hydron + (6S)-5,6,7,8-tetrahydrofolate(2-) + UDP-4-deoxy-4-formamido-beta-L-arabinopyranose(2-)  (cytosol)
   Genes: OFLCJFEN_01568
   Rhea 24706

63. KDO(2)-lipid IV A transport via ABC system (periplasm to extracellular)
   ATP(4-) [cytosol] + H2O [cytosol] + (KDO)2-lipid IVA(6-) [periplasm] => ADP(3-) [cytosol] + hydron [cytosol] + (KDO)2-lipid IVA(6-) [extracellular space] + phosphate [cytosol]
   Genes: OFLCJFEN_04345 and OFLCJFEN_04346 and OFLCJFEN_00519 and OFLCJFEN_00517 and OFLCJFEN_00518 and OFLCJFEN_04092 and OFLCJFEN_03521

64. 3-hydroxybenzoyl-CoA thioesterase
   3-hydroxybenzoyl-CoA(4-) + H2O => 3-hydroxybenzoic acid + coenzyme A(4-)  (cytosol)
   Genes: OFLCJFEN_03564

65. Rhamanosyl-N-acetylglucosamyl-undecaprenyl diphosphate O-acetyltransferase (LPS O16 antigen biosynthesis)
   Rhamanosyl-N-acetylglucosamyl-undecaprenyl diphosphate + acetyl-CoA(4-) => O-acetyl-rhamanosyl-N-acetylglucosamyl-undecaprenyl diphosphate + coenzyme A(4-)  (cytosol)
   Genes: GAP

66. Glucosyltransferase I (LPS O16 antigen biosynthesis)
   O-acetyl-rhamanosyl-N-acetylglucosamyl-undecaprenyl diphosphate + UDP-alpha-D-glucose(2-) => Glucosyl-O-acetyl-rhamanosyl-N-acetylglucosamyl-undecaprenyl diphosphate + hydron + UDP(3-)  (cytosol)
   Genes: GAP

67. Galactofuranosyltransferase (LPS O16 antigen biosynthesis)
   Glucosyl-O-acetyl-rhamanosyl-N-acetylglucosamyl-undecaprenyl diphosphate + UDP-alpha-D-galactofuranose(2-) => Galactofuranosyl-glucosyl-O-acetyl-rhamanosyl-N-acetylglucosamyl-undecaprenyl diphosphate + hydron + UDP(3-)  (cytosol)
   Genes: GAP

68. Glucosyltransferase II (LPS O16 antigen biosynthesis)
   Galactofuranosyl-glucosyl-O-acetyl-rhamanosyl-N-acetylglucosamyl-undecaprenyl diphosphate + UDP-alpha-D-glucose(2-) => O16 antigen undecaprenyl diphosphate + hydron + UDP(3-)  (cytosol)

69. O16 antigen (flippase, cytoplasm to periplasm)
   O16 antigen undecaprenyl diphosphate [cytosol] => O16 antigen undecaprenyl diphosphate [periplasm]
   Genes: GAP

70. O16 antigen polymerase (periplasm)
   (O16 antigen)x2 undecaprenyl diphosphate + O16 antigen undecaprenyl diphosphate => (O16 antigen)x3 undecaprenyl diphosphate + hydron + ditrans,polycis-undecaprenyl diphosphate(3-)  (periplasm)
   Genes: GAP

71. O16 antigen polymerase (periplasm)
   (O16 antigen)x3 undecaprenyl diphosphate + O16 antigen undecaprenyl diphosphate => (O16 antigen)x4 undecaprenyl diphosphate + hydron + ditrans,polycis-undecaprenyl diphosphate(3-)  (periplasm)
   Genes: GAP

72. O16 antigen polymerase (periplasm)
   2 O16 antigen undecaprenyl diphosphate => (O16 antigen)x2 undecaprenyl diphosphate + hydron + ditrans,polycis-undecaprenyl diphosphate(3-)  (periplasm)
   Genes: GAP

Genes: OFLCJFEN_00077, OFLCJFEN_03616, OFLCJFEN_03956, OFLCJFEN_03145, OFLCJFEN_00771, OFLCJFEN_03029, OFLCJFEN_02211, OFLCJFEN_01454, OFLCJFEN_03937, OFLCJFEN_03917, OFLCJFEN_00091, OFLCJFEN_00661, OFLCJFEN_02796, OFLCJFEN_00520, OFLCJFEN_03959, OFLCJFEN_04049, OFLCJFEN_02990, OFLCJFEN_03957, OFLCJFEN_00088, OFLCJFEN_03539, OFLCJFEN_00079, OFLCJFEN_03146, OFLCJFEN_05008, OFLCJFEN_04999, OFLCJFEN_00084, OFLCJFEN_00087, OFLCJFEN_01566, OFLCJFEN_05001, OFLCJFEN_01568, OFLCJFEN_01570, OFLCJFEN_01569, OFLCJFEN_01567, OFLCJFEN_01564, OFLCJFEN_01565, OFLCJFEN_00089, OFLCJFEN_00090, OFLCJFEN_00086, OFLCJFEN_00081, OFLCJFEN_00082, OFLCJFEN_00083, OFLCJFEN_00080, OFLCJFEN_00085, OFLCJFEN_00167, OFLCJFEN_04345, OFLCJFEN_04346, OFLCJFEN_00519, OFLCJFEN_00517, OFLCJFEN_00518, OFLCJFEN_04092, OFLCJFEN_03521, OFLCJFEN_01649, OFLCJFEN_03564, GAP, OFLCJFEN_00078

Subsystem: Lipopolysaccharide Biosynthesis / Recycling